Vitamins and Cofactor Biosynthesis in Dialister micraerophilus DSM 19965
Subsystem of EMBL GEMs Dialister micraerophilus DSM 19965, a genome-scale metabolic model of Dialister micraerophilus DSM 19965. It holds 5 reactions and 3 genes.
The model file names no subsystems; reactions are grouped by the subsystem or pathway that their identifiers have in BiGG, VMH, KEGG or MetaCyc, so a group may be only a fragment of its pathway.

reaction | equation | compartment | EC | gene rule | PMID
Hydroxymethylpyrimidine kinase (CTP) | 4-Amino-5-hydroxymethyl-2-methylpyrimidine + CTP => 4-Amino-2-methyl-5-phosphomethylpyrimidine + CDP + H+ | cytosol | - | WP_007556124.1 | -
Hydroxymethylpyrimidine kinase (UTP) | 4-Amino-5-hydroxymethyl-2-methylpyrimidine + UTP => 4-Amino-2-methyl-5-phosphomethylpyrimidine + H+ + UDP | cytosol | - | WP_007556124.1 | -
Hydroxymethylpyrimidine kinase (GTP) | 4-Amino-5-hydroxymethyl-2-methylpyrimidine + GTP => 4-Amino-2-methyl-5-phosphomethylpyrimidine + GDP + H+ | cytosol | - | WP_007556124.1 | -
2C-methyl-D-erythritol 2,4 cyclodiphosphate dehydratase | 2-C-methyl-D-erythritol 2,4-cyclodiphosphate + H+ + Ferredoxin (reduced form 4:2) => 1-hydroxy-2-methyl-2-(E)-butenyl 4-diphosphate + H2O + Ferredoxin (oxidized form 4:2) | cytosol | - | WP_007554562.1 | -
Phosphopantothenate-cysteine ligase | D-4'-Phosphopantothenate + CTP + L-Cysteine => N-((R)-4-Phosphopantothenoyl)-L-cysteine + CDP + H+ + Phosphate | cytosol | 6.3.2.5 | WP_007555364.1 | -